Pathway: Nitrotoluene degradation - Xanthomonas citri pv. citri MN11
KEGG pathway xcr00633
Organism: Xanthomonas citri pv. citri MN11 (Prokaryotes > Bacteria > other Gammaproteobacteria > Xanthomonas)
Derived from the reference map by orthology, which does not show that the pathway is active here.
Class: Metabolism > Xenobiotics biodegradation and metabolism

## Reactions
- Trinitrotoluene => 4-Hydroxylamino-2,6-dinitrotoluene. Trinitrotoluene + 2 NADPH + 2 H+ <=> 4-Hydroxylamino-2,6-dinitrotoluene + 2 NADP+ + H2O (R08014, EC 1.-.-.-). Catalysed by N-ethylmaleimide reductase: J163_01503.
- Trinitrotoluene => 4-Hydroxylamino-2,6-dinitrotoluene. Trinitrotoluene + 2 NADH + 2 H+ <=> 4-Hydroxylamino-2,6-dinitrotoluene + 2 NAD+ + H2O (R08017, EC 1.-.-.-). Catalysed by N-ethylmaleimide reductase: J163_01503.
- Trinitrotoluene => 2-Hydroxylamino-4,6-dinitrotoluene. Trinitrotoluene + 2 NADH + 2 H+ <=> 2-Hydroxylamino-4,6-dinitrotoluene + 2 NAD+ + H2O (R08042, EC 1.-.-.-). Catalysed by N-ethylmaleimide reductase: J163_01503.
